Purine metabolism - Thermosynechococcus sp. TA-1
KEGG pathway they00230
Organism: Thermosynechococcus sp. TA-1 (Prokaryotes > Bacteria > Cyanobacteriota > Thermosynechococcus)
The steps and any description are KEGG's general ones. This genome's genes are matched to them by orthology.
Only part of this genome's gene assignments is listed here.
Class: Metabolism > Nucleotide metabolism

## De novo purine biosynthesis, PRPP + glutamine => IMP (module M00048, complete in this genome)
1) 5-Phospho-alpha-D-ribose 1-diphosphate + L-Glutamine => 5-Phosphoribosylamine. Reaction R01072.
2) 5-Phosphoribosylamine => 5'-Phosphoribosylglycinamide. ATP + 5-Phosphoribosylamine + Glycine <=> ADP + Orthophosphate + 5'-Phosphoribosylglycinamide (R04144, EC 6.3.4.13). Catalysed by phosphoribosylamine---glycine ligase: purD (JW907_00995).
3) 5'-Phosphoribosylglycinamide => 5'-Phosphoribosyl-N-formylglycinamide. 10-Formyltetrahydrofolate + 5'-Phosphoribosylglycinamide <=> Tetrahydrofolate + 5'-Phosphoribosyl-N-formylglycinamide (R04325, EC 2.1.2.2). Catalysed by phosphoribosylglycinamide formyltransferase 1: JW907_10640.
4) 5'-Phosphoribosyl-N-formylglycinamide => 2-(Formamido)-N1-(5'-phosphoribosyl)acetamidine. ATP + 5'-Phosphoribosyl-N-formylglycinamide + L-Glutamine + H2O <=> ADP + Orthophosphate + 2-(Formamido)-N1-(5'-phosphoribosyl)acetamidine + L-Glutamate (R04463, EC 6.3.5.3). Catalysed by phosphoribosylformylglycinamidine synthase subunit PurS: purS (JW907_08365); phosphoribosylformylglycinamidine synthase subunit PurQ / glutaminase: purQ (JW907_08375); phosphoribosylformylglycinamidine synthase subunit PurL: purL (JW907_09665).
5) 2-(Formamido)-N1-(5'-phosphoribosyl)acetamidine => Aminoimidazole ribotide. Reaction R04208.
6) Aminoimidazole ribotide => 5-Carboxyamino-1-(5-phospho-D-ribosyl)imidazole. Reaction R07404.
7) 5-Carboxyamino-1-(5-phospho-D-ribosyl)imidazole <=> 1-(5-Phospho-D-ribosyl)-5-amino-4-imidazolecarboxylate (R07405, EC 5.4.99.18). Catalysed by 5-(carboxyamino)imidazole ribonucleotide mutase: purE (JW907_12940).
8) 1-(5-Phospho-D-ribosyl)-5-amino-4-imidazolecarboxylate <=> 1-(5'-Phosphoribosyl)-5-amino-4-(N-succinocarboxamide)-imidazole. Reaction R04591.
9) 1-(5'-Phosphoribosyl)-5-amino-4-(N-succinocarboxamide)-imidazole <=> 1-(5'-Phosphoribosyl)-5-amino-4-imidazolecarboxamide. Reaction R04559.
10) 1-(5'-Phosphoribosyl)-5-amino-4-imidazolecarboxamide => 1-(5'-Phosphoribosyl)-5-formamido-4-imidazolecarboxamide. 10-Formyltetrahydrofolate + 1-(5'-Phosphoribosyl)-5-amino-4-imidazolecarboxamide <=> Tetrahydrofolate + 1-(5'-Phosphoribosyl)-5-formamido-4-imidazolecarboxamide (R04560, EC 2.1.2.3). Catalysed by phosphoribosylaminoimidazolecarboxamide formyltransferase / IMP cyclohydrolase: purH (JW907_02745).
11) 1-(5'-Phosphoribosyl)-5-formamido-4-imidazolecarboxamide <=> IMP. IMP + H2O <=> 1-(5'-Phosphoribosyl)-5-formamido-4-imidazolecarboxamide (R01127, EC 3.5.4.10). Catalysed by phosphoribosylaminoimidazolecarboxamide formyltransferase / IMP cyclohydrolase: purH.

## Adenine ribonucleotide biosynthesis, IMP => ADP,ATP (module M00049, complete in this genome)
1) IMP => N6-(1,2-Dicarboxyethyl)-AMP. Reaction R01135.
2) N6-(1,2-Dicarboxyethyl)-AMP => AMP. Reaction R01083.
3) AMP <=> ADP. ATP + AMP <=> 2 ADP (R00127, EC 2.7.4.3). Catalysed by adenylate kinase: JW907_06155.
4) ADP <=> ATP. ATP + NDP <=> ADP + Nucleoside triphosphate (R00331, EC 2.7.4.6). Catalysed by nucleoside-diphosphate kinase: ndk (JW907_12465).

## Guanine ribonucleotide biosynthesis, IMP => GDP,GTP (module M00050, partly present)
1) IMP => Xanthosine 5'-phosphate. Reaction R01130.
2) Xanthosine 5'-phosphate => GMP. ATP + Xanthosine 5'-phosphate + Ammonia <=> AMP + Diphosphate + GMP (R01230, EC 6.3.5.2). Catalysed by GMP synthase (glutamine-hydrolysing): guaA (JW907_02325). Alternatively: ATP + Xanthosine 5'-phosphate + L-Glutamine + H2O <=> AMP + Diphosphate + GMP + L-Glutamate (R01231, EC 6.3.5.2). Catalysed by GMP synthase (glutamine-hydrolysing): guaA.
3) GMP <=> GDP. ATP + GMP <=> ADP + GDP (R00332, EC 2.7.4.8). Catalysed by guanylate kinase: gmk (JW907_06390).
4) GDP <=> GTP. ATP + GDP <=> ADP + GTP (R00330, EC 2.7.4.6). Catalysed by nucleoside-diphosphate kinase: ndk.

## Adenine ribonucleotide degradation, AMP => Urate (module M00958, partly present)
1) AMP => IMP. Reaction R00181.
2) IMP => Inosine. IMP + H2O <=> Inosine + Orthophosphate (R01126, EC 3.1.3.5). Catalysed by 5'/3'-nucleotidase: surE (JW907_11525).
3) From the substrate of step 1: AMP => Adenosine. AMP + H2O <=> Adenosine + Orthophosphate (R00183, EC 3.1.3.5). Catalysed by 5'/3'-nucleotidase: surE.
4) Adenosine => Inosine. Adenosine + H2O <=> Inosine + Ammonia (R01560, EC 3.5.4.4). Catalysed by purine-nucleoside/S-methyl-5'-thioadenosine phosphorylase / adenosine deaminase: pgeF (JW907_09005).
5) Inosine <=> Hypoxanthine. Inosine + Orthophosphate <=> Hypoxanthine + alpha-D-Ribose 1-phosphate (R01863, EC 2.4.2.1). Catalysed by purine-nucleoside/S-methyl-5'-thioadenosine phosphorylase / adenosine deaminase: pgeF.
6) Hypoxanthine => Xanthine. Reaction R01768 or R01769.
7) Xanthine => Urate. Reaction R02103 or R02107.

## Guanine ribonucleotide degradation, GMP => Urate (module M00959, partly present)
1) GMP => Guanosine. GMP + H2O <=> Guanosine + Orthophosphate (R01227, EC 3.1.3.5). Catalysed by 5'/3'-nucleotidase: surE.
2) Guanosine <=> Guanine. Guanosine + Orthophosphate <=> Guanine + alpha-D-Ribose 1-phosphate (R02147, EC 2.4.2.1). Catalysed by purine-nucleoside/S-methyl-5'-thioadenosine phosphorylase / adenosine deaminase: pgeF.
3) Guanine => Xanthine. Reaction R01676.
4) Xanthine => Urate. Reaction R02103 or R02107.

## Further reactions
* dAMP <=> dADP. ATP + dAMP <=> ADP + dADP (R01547, EC 2.7.4.3). Catalysed by adenylate kinase: JW907_06155.
* dADP <=> dATP. ATP + dADP <=> ADP + dATP (R01137, EC 2.7.4.6). Catalysed by nucleoside-diphosphate kinase: ndk.
* dAMP <=> Deoxyadenosine. dAMP + H2O <=> Deoxyadenosine + Orthophosphate (R02088, EC 3.1.3.5). Catalysed by 5'/3'-nucleotidase: surE.
* Adenosine <=> Adenine. Adenosine + Orthophosphate <=> Adenine + alpha-D-Ribose 1-phosphate (R01561, EC 2.4.2.1). Catalysed by purine-nucleoside/S-methyl-5'-thioadenosine phosphorylase / adenosine deaminase: pgeF.
* Xanthosine 5'-phosphate => Xanthosine. Xanthosine 5'-phosphate + H2O <=> Xanthosine + Orthophosphate (R02719, EC 3.1.3.5). Catalysed by 5'/3'-nucleotidase: surE.
* Urea => HCO3- + Ammonia. Urea + 2 H2O <=> HCO3- + 2 Ammonia (R13420, EC 3.5.1.5). Catalysed by urease subunit gamma: ureA (JW907_05880).
* 3',5'-Cyclic AMP => AMP. 3',5'-Cyclic AMP + H2O <=> AMP (R00191, EC 3.1.4.53). Catalysed by 3',5'-cyclic-AMP phosphodiesterase: cpdA (JW907_05150).
* ATP => dATP. dATP + Thioredoxin disulfide + H2O <=> ATP + Thioredoxin (R02014, EC 1.17.4.2). Catalysed by ribonucleotide reductase, class II: nrdJ (JW907_03135).
* dGDP <=> dGTP. ATP + dGDP <=> ADP + dGTP (R01857, EC 2.7.4.6). Catalysed by nucleoside-diphosphate kinase: ndk.
* dGTP => dGMP. dGTP + H2O <=> dGMP + Diphosphate (R01855, EC 3.6.1.-). Catalysed by XTP/dITP diphosphohydrolase: rdgB (JW907_11590).
* dGMP <=> Deoxyguanosine. dGMP + H2O <=> Deoxyguanosine + Orthophosphate (R01968, EC 3.1.3.5). Catalysed by 5'/3'-nucleotidase: surE.
* dGMP <=> dGDP. ATP + dGMP <=> ADP + dGDP (R02090, EC 2.7.4.8). Catalysed by guanylate kinase: gmk.
* dZMP => dZDP. dZMP + ATP <=> dZDP + ADP (R12852, EC 2.7.4.8). Catalysed by guanylate kinase: gmk.
* dZDP => dZTP. dZDP + ATP <=> dZTP + ADP (R12853, EC 2.7.4.6). Catalysed by nucleoside-diphosphate kinase: ndk.
* GTP => dGTP. dGTP + Thioredoxin disulfide + H2O <=> GTP + Thioredoxin (R02020, EC 1.17.4.2). Catalysed by ribonucleotide reductase, class II: nrdJ.
* IDP <=> ITP. ATP + IDP <=> ADP + ITP (R00722, EC 2.7.4.6). Catalysed by nucleoside-diphosphate kinase: ndk.
* ITP => IMP. ITP + H2O <=> IMP + Diphosphate (R00720, EC 3.6.1.66). Catalysed by XTP/dITP diphosphohydrolase: rdgB.
* ADP-ribose => D-Ribose 5-phosphate. ADP-ribose + H2O <=> AMP + D-Ribose 5-phosphate (R01054, EC 3.6.1.13, 3.6.1.-). Catalysed by ADP-ribose diphosphatase: JW907_07680.
* XTP => Xanthosine 5'-phosphate. XTP + H2O <=> Xanthosine 5'-phosphate + Diphosphate (R02720, EC 3.6.1.66). Catalysed by XTP/dITP diphosphohydrolase: rdgB.
* dIDP <=> dITP. ATP + dIDP <=> ADP + dITP (R03530, EC 2.7.4.6). Catalysed by nucleoside-diphosphate kinase: ndk.
* dITP => 2'-Deoxyinosine 5'-phosphate. dITP + H2O <=> 2'-Deoxyinosine 5'-phosphate + Diphosphate (R03531, EC 3.6.1.66). Catalysed by XTP/dITP diphosphohydrolase: rdgB.
* 3'-AMP => Adenosine. 3'-AMP + H2O <=> Adenosine + Orthophosphate (R01562, EC 3.1.3.6). Catalysed by 5'/3'-nucleotidase: surE.
* Guanosine 3'-phosphate => Guanosine. Guanosine 3'-phosphate + H2O <=> Guanosine + Orthophosphate (R02148, EC 3.1.3.6). Catalysed by 5'/3'-nucleotidase: surE.
* Sulfate => Adenylyl sulfate. ATP + Sulfate <=> Diphosphate + Adenylyl sulfate (R00529, EC 2.7.7.4). Catalysed by sulfate adenylyltransferase: sat (JW907_01915).

## Modules complete in this genome
* De novo purine biosynthesis, PRPP + glutamine => IMP (M00048)
* Adenine ribonucleotide biosynthesis, IMP => ADP,ATP (M00049)
